Organism: Saccharomyces cerevisiae
Category: Metabolic

Summary
The biosynthesis of cardiolipin (CL) begins in the endoplasmic reticulum. Glycerone phosphate interacts with an NADPH resulting in the release of NADP and glycerol 3-phosphate. Glycerol 3-phosphate reacts with glycerol-3-phosphate O-acyltransferase resulting in the release of 1-acyl-sn-glycerol 3-phosphate (lysophosphatidic acid or LysoPA). The resulting compound reacts with an acyl-CoA via lysophosphatidate acyltransferase, resulting in the release of a phosphatidic acid (PA or 1,2-diacyl-sn-glycerol 3-phosphate). Phosphatidic acid is transported to the mitochondrial outer membrane. Once in, it gets transported into the mitochondrial inner membrane. The phosphatidic acid reacts with cytidine triphosphate through a phosphatidate cytidyltransferase resulting in the release of a CDP-diacylglycerol (CDP-DG). The resulting compound reacts with a glycerol 3-phosphate through a CDP-diacylglycerol-glycerol-3-phosphate 3-phosphatidyltransferase resulting in the release of cytidine monophosphate and phosphatidylglycerophosphate (PGP). PGP reacts with phosphatidylglycerophosphatase GEP4 resulting in the release of phosphatidylglycerol (PG). PG reacts with a CDP-DG through a cardiolipin synthase resulting in the release of CL and cytidine monophosphate. Cardiolipin remodelling begins with the removal of an acyl chain to form 1-monolysocardiolipin (1-MLCL) via the lipase Cld1p. This is followed by the enzyme Taz1p transferring an acyl chain from a phospholipid (e.g. phosphatidylcholine) to reform cardiolipin.

Proteins
Glycerol-3-phosphate O-acyltransferase 2 (GPT2, P36148); Glycerol-3-phosphate O-acyltransferase 1 (SCT1, P32784); acyl-CoA:lyso-phospholipid acyltransferase (ALE1, Q08548); Probable 1-acyl-sn-glycerol-3-phosphate acyltransferase (SLC1, P33333); Lipase 4 (TGL4, P36165); Lysophosphatidic acid:oleoyl-CoA acyltransferase 1 (LOA1, Q06508); Lipase 5 (TGL5, Q12043); CDP-diacylglycerol--glycerol-3-phosphate 3-phosphatidyltransferase (PGS1, P25578); Phosphatidate cytidylyltransferase, mitochondrial (TAM41, P53230); Phosphatidylglycerophosphatase GEP4, mitochondrial (GEP4, P38812); Protein UPS1, mitochondrial (UPS1, Q05776); Mitochondrial distribution and morphology protein 34 (MDM34, P53083); Phosphatidate cytidylyltransferase (CDS1, P38221); Mitochondrial distribution and morphology protein 35 (MDM35, O60200); Maintenance of mitochondrial morphology protein 1 (MMM1, P41800); Mitochondrial distribution and morphology protein 10 (MDM10, P18409); Mitochondrial distribution and morphology protein 12 (MDM12, Q92328); Cardiolipin synthase (CMP-forming) (CRD1, Q07560); lipase Cldp1 (CENPK1137D_3078, N1P9W4); transacylase Taz1p (CENPK1137D_1833, N1NWI7)

Metabolites
(2E)-Hexadecenoyl-CoA; 1-MLCL(0:0/16:0/16:0/16:0); 1-palmitoylglycerol 3-phosphate; 2-MLCL(16:0/16:0/16:0/0:0); CDP-DG(14:1(11Z)/16:0); CDP-DG(16:0/16:0); CL(14:1(11Z)/16:0/16:0/16:0); Coenzyme A; Cytidine monophosphate; Cytidine triphosphate; Glycerol 3-phosphate; Glycerone phosphate; Hydrogen Ion; NADP; NADPH; PA(14:1(11Z)/16:0); PG(14:1(11Z)/16:0); PGP(14:1(11Z)/16:0); Palmityl-CoA; Phosphate; Pyrophosphate; Water

Steps
1. Hydrogen Ion + Glycerone phosphate + NADPH => NADP + Glycerol 3-phosphate
2. (2E)-Hexadecenoyl-CoA + Glycerol 3-phosphate => Coenzyme A + 1-palmitoylglycerol 3-phosphate; catalysed by Glycerol-3-phosphate O-acyltransferase (GPT2, SCT1)
3. Palmityl-CoA + 1-palmitoylglycerol 3-phosphate => Coenzyme A + PA(14:1(11Z)/16:0); catalysed by oleoyl-CoA: lysophosphatidate acyltransferase (LOA1, ALE1, TGL4, SLC1, TGL5)
4. Transport: PA(14:1(11Z)/16:0) [Mitochondrial Outer Membrane] => PA(14:1(11Z)/16:0) [Inner Membrane]; transporter: Ups1/Mdm35p heterodimer (UPS1, MDM35)
5. Transport: PA(14:1(11Z)/16:0) [Endoplasmic Reticulum] => PA(14:1(11Z)/16:0) [Mitochondrial Outer Membrane]; transporter: ERMES COMPLEX (MMM1, MDM12, MDM10, MDM34)
6. PA(14:1(11Z)/16:0) + Cytidine triphosphate + Hydrogen Ion => CDP-DG(14:1(11Z)/16:0) + Pyrophosphate; catalysed by Phosphatidate cytidylyltransferase (CDS1, TAM41); EC 2.7.7.41
7. CDP-DG(14:1(11Z)/16:0) + Glycerol 3-phosphate => Cytidine monophosphate + PGP(14:1(11Z)/16:0) + Hydrogen Ion; catalysed by CDP-diacylglycerol--glycerol-3-phosphate 3-phosphatidyltransferase (PGS1); EC 2.7.8.5
8. Water + PGP(14:1(11Z)/16:0) => PG(14:1(11Z)/16:0) + Phosphate; catalysed by Phosphatidylglycerophosphatase GEP4, mitochondrial (GEP4); EC 3.1.3.27
9. PG(14:1(11Z)/16:0) + CDP-DG(16:0/16:0) => Cytidine monophosphate + Hydrogen Ion + CL(14:1(11Z)/16:0/16:0/16:0); catalysed by Cardiolipin synthase (CMP-forming) (CRD1); EC 2.7.8.41
10. CL(14:1(11Z)/16:0/16:0/16:0) => CL(14:1(11Z)/16:0/16:0/16:0) (the change is not specified)
11. CL(14:1(11Z)/16:0/16:0/16:0) => 1-MLCL(0:0/16:0/16:0/16:0); catalysed by lipase Cldp1 (CENPK1137D_3078)
12. 1-MLCL(0:0/16:0/16:0/16:0) => 2-MLCL(16:0/16:0/16:0/0:0)
13. 2-MLCL(16:0/16:0/16:0/0:0) => 2-MLCL(16:0/16:0/16:0/0:0) (the change is not specified)
14. 2-MLCL(16:0/16:0/16:0/0:0) => CL(14:1(11Z)/16:0/16:0/16:0); catalysed by transacylase Taz1p (CENPK1137D_1833)

Pathway: Cardiolipin Biosynthesis CL(14:1(11Z)/16:0/16:0/16:0) (SMP0009111, PW009969)